KBase model GCF_001653755.1: Glycolysis / Gluconeogenesis
Organism: Dokdonia donghaensis DSW-1
17 reactions and 20 genes.
The model file names no subsystems; reactions are grouped by the subsystem or pathway that their identifiers have in BiGG, VMH, KEGG or MetaCyc, so a group may be only a fragment of its pathway.

- ATP + Oxaloacetate -> ADP + CO2 + Phosphoenolpyruvate in the cytosol. ATP:oxaloacetate carboxy-lyase (transphosphorylating;phosphoenolpyruvate-forming) (EC 4.1.1.49), encoded by I597_RS04145. KEGG R00341.
- ATP + Pyruvate <-> ADP + Phosphoenolpyruvate + H+ in the cytosol. ATP:pyruvate 2-O-phosphotransferase (EC 2.7.1.40), encoded by I597_RS02840. KEGG R00200.
- 2-Phospho-D-glycerate <-> H2O + Phosphoenolpyruvate in the cytosol. 2-phospho-D-glycerate hydro-lyase (phosphoenolpyruvate-forming) (EC 4.2.1.11), encoded by I597_RS06420. KEGG R00658.
- NAD + Phosphate + Glyceraldehyde3-phosphate <-> NADH + H+ + 1,3-Bisphospho-D-glycerate in the cytosol. D-Glyceraldehyde-3-phosphate:NAD+ oxidoreductase(phosphorylating) (EC 1.2.1.12, 1.2.1.59), encoded by I597_RS11165 and I597_RS14295 and I597_RS12500. KEGG R01061.
- ATP + 3-Phosphoglycerate <-> ADP + 1,3-Bisphospho-D-glycerate in the cytosol. ATP:3-phospho-D-glycerate 1-phosphotransferase (EC 2.7.2.3), encoded by I597_RS03145. KEGG R01512.
- Glyceraldehyde3-phosphate <-> Glycerone-phosphate in the cytosol. D-glyceraldehyde-3-phosphate aldose-ketose-isomerase (EC 5.3.1.1), encoded by I597_RS07675. KEGG R01015.
- ADPglucose + glycogen(n-1) <-> ADP + Glycogen in the cytosol. glycogen synthase (ADPGlc) (EC 2.4.1.21), encoded by I597_RS13010.
- 2-Phospho-D-glycerate <-> 3-Phosphoglycerate in the cytosol. 2-Phospho-D-glycerate 2,3-phosphomutase (EC 5.4.2.1, 5.4.2.11, 5.4.2.12), encoded by I597_RS00970. KEGG R01518.
- NAD + Ethanol <-> NADH + H+ + Acetaldehyde in the cytosol. Ethanol:NAD+ oxidoreductase (EC 1.1.1.1, 1.1.1.71), encoded by I597_RS10550. KEGG R00754.
- H2O + NAD + Acetaldehyde -> NADH + Acetate + 2 H+ in the cytosol. Acetaldehyde:NAD+ oxidoreductase (EC 1.2.1.3, 1.2.1.5), encoded by I597_RS13150. KEGG R00710.
- ATP + CoA + Acetate <-> PPi + AMP + Acetyl-CoA + H+ in the cytosol. Acetate:CoA ligase (AMP-forming) (EC 6.2.1.1), encoded by I597_RS01885. KEGG R00235.
- Acetyl-CoA + Dihydrolipoamide <-> CoA + S-Acetyldihydrolipoamide in the cytosol. acetyl-CoA:enzyme N6-(dihydrolipoyl)lysine S-acetyltransferase (EC 2.3.1.12), encoded by I597_RS05935. KEGG R02569.
- Lipoamide + 2-Hydroxyethyl-ThPP <-> TPP + S-Acetyldihydrolipoamide in the cytosol. 2-(alpha-Hydroxyethyl)thiamine diphosphate:lipoamide (EC 1.2.4.1), encoded by I597_RS05930 and I597_RS01210. KEGG R03270.
- Pyruvate + TPP + H+ -> CO2 + 2-Hydroxyethyl-ThPP in the cytosol. pyruvate:thiamin diphosphate acetaldehydetransferase (decarboxylating) (EC 1.2.4.1, 2.2.1.6, 4.1.1.1), encoded by (I597_RS13140 and I597_RS13135) or (I597_RS05930 and I597_RS01210). KEGG R00014.
- Glucose-1-phosphate <-> D-glucose-6-phosphate in the cytosol. alpha-D-Glucose 1-phosphate 1,6-phosphomutase (EC 5.4.2.2, 5.4.2.5), encoded by I597_RS11975. KEGG R08639.
- D-glucose-6-phosphate <-> beta-D-Glucose 6-phosphate in the cytosol. alpha-D-Glucose 6-phosphate ketol-isomerase (EC 5.1.3.15, 5.3.1.9), encoded by I597_RS01740. KEGG R02739.
- beta-D-Glucose 6-phosphate <-> D-fructose-6-phosphate in the cytosol. beta-D-Glucose 6-phosphate ketol-isomerase (EC 5.3.1.9), encoded by I597_RS01740. KEGG R03321.